Cardiolipin Biosynthesis CL(18:2(9Z,12Z)/18:2(9Z,12Z)/18:1(8Z)/16:0) (PW301134)

Organism: Mus musculus
Category: Metabolic
Propagated by homology from PW219354

Description:
Cardiolipin (CL) is an important component of the inner mitochondrial membrane where it constitutes about 20% of the total lipid composition. It is essential for the optimal function of numerous enzymes that are involved in mitochondrial energy metabolism (Wikipedia). Cardiolipin biosynthesis occurs mainly in the mitochondria, but there also exists an alternative synthesis route for CDP-diacylglycerol that takes place in the endoplasmic reticulum. This second route may supplement this pathway. All membrane-localized enzymes are coloured dark green in the image. First, dihydroxyacetone phosphate (or glycerone phosphate) from glycolysis is used by the cytosolic enzyme glycerol-3-phosphate dehydrogenase [NAD(+)] to synthesize sn-glycerol 3-phosphate. Second, the mitochondrial outer membrane enzyme glycerol-3-phosphate acyltransferase esterifies an acyl-group to the sn-1 position of sn-glycerol 3-phosphate to form 1-acyl-sn-glycerol 3-phosphate (lysophosphatidic acid or LPA). Third, the enzyme 1-acyl-sn-glycerol-3-phosphate acyltransferase converts LPA into phosphatidic acid (PA or 1,2-diacyl-sn-glycerol 3-phosphate) by esterifying an acyl-group to the sn-2 position of the glycerol backbone. PA is then transferred to the inner mitochondrial membrane to continue cardiolipin synthesis. Fourth, magnesium-dependent phosphatidate cytidylyltransferase catalyzes the conversion of PA into CDP-diacylglycerol. Fifth, CDP-diacylglycerol--glycerol-3-phosphate 3-phosphatidyltransferase synthesizes phosphatidylglycerophosphate (PGP). Sixth, phosphatidylglycerophosphatase and protein-tyrosine phosphatase dephosphorylates PGP to form phosphatidylglycerol (PG). Last, cardiolipin synthase catalyzes the synthesis of cardiolipin by transferring a phosphatidyl group from a second CDP-diacylglycerol to PG. It requires a divalent metal cation cofactor.

Reactions among these elements:
1. Dihydroxyacetone phosphate + NADH => Glycerol 3-phosphate + NAD; enzyme: Glycerol-3-phosphate dehydrogenase [NAD(+)], cytoplasmic (Gpd1)
2. Linoleoyl-CoA + Glycerol 3-phosphate => Coenzyme A + LysoPA(18:2(9Z,12Z)/0:0); enzyme: Glycerol-3-phosphate acyltransferase (Gpam), glycerol-3-phosphate acyltransferase
3. LysoPA(18:2(9Z,12Z)/0:0) + Linoleoyl-CoA => PA(18:2(9Z,12Z)/18:2(9Z,12Z)) + Coenzyme A; enzyme: 1-Acyl-sn-glycerol-3-phosphate acyltransferase epsilon (Agpat5)
4. Cytidine triphosphate + PA(18:2(9Z,12Z)/18:2(9Z,12Z)) => Pyrophosphate + CDP-DG(18:2(9Z,12Z)/18:2(9Z,12Z)); enzyme: Phosphatidate cytidylyltransferase 2 (Cds2)
5. CDP-DG(18:2(9Z,12Z)/18:2(9Z,12Z)) + Glycerol 3-phosphate => PGP(18:2(9Z,12Z)/18:2(9Z,12Z)) + Cytidine monophosphate; enzyme: CDP-diacylglycerol--glycerol-3-phosphate 3-phosphatidyltransferase, mitochondrial (Pgs1)

Proteins:
Glycerol-3-phosphate dehydrogenase [NAD(+)], cytoplasmic (Gpd1, P13707); Glycerol-3-phosphate dehydrogenase [NAD(+)], cytoplasmic (Gpd1, Q5DTS5); 1-Acyl-sn-glycerol-3-phosphate acyltransferase epsilon (Agpat5, Q9D1E8); 1-acyl-sn-glycerol-3-phosphate acyltransferase epsilon (Agpat5, Q8CGN6); Phosphatidate cytidylyltransferase 2 (Cds2, Q99L43); Phosphatidate cytidylyltransferase 2 (Cds2, Q6NSU1); CDP-diacylglycerol--glycerol-3-phosphate 3-phosphatidyltransferase, mitochondrial (Pgs1, Q8BHF7); CDP-diacylglycerol--glycerol-3-phosphate 3-phosphatidyltransferase, mitochondrial (Pgs1, Q8R4R7); Phosphatidylglycerophosphatase and protein-tyrosine phosphatase 1 (Ptpmt1, Q66GT5); Phosphatidylglycerophosphatase and protein-tyrosine phosphatase 1 (Ptpmt1, Q9D622); Glycerol-3-phosphate acyltransferase; Cardiolipin synthase

Genes in the diagram:
Gpam, Crls1

Metabolites:
CDP-DG(18:2(9Z,12Z)/18:2(9Z,12Z)); Coenzyme A; Cytidine monophosphate; Cytidine triphosphate; Dihydroxyacetone phosphate; Glycerol 3-phosphate; Hydrogen Ion; Linoleoyl-CoA; LysoPA(18:2(9Z,12Z)/0:0); NAD; NADH; PA(18:2(9Z,12Z)/18:2(9Z,12Z)); PG(16:0/16:0); PGP(18:2(9Z,12Z)/18:2(9Z,12Z)); Phosphate; Pyrophosphate; Water